# Carbon metabolism - Corynebacterium pseudotuberculosis I19
KEGG pathway cpx01200
Organism: Corynebacterium pseudotuberculosis I19 (Prokaryotes > Bacteria > Actinomycetota > Corynebacterium)
Derived from the reference map by orthology, which does not show that the pathway is active here.
Class: Pathway map

Carbon metabolism is the most basic aspect of life. This map presents an overall view of central carbon metabolism, where the number of carbons is shown for each compound denoted by a circle, excluding a cofactor (CoA, CoM, THF, or THMPT) that is replaced by an asterisk. The map contains carbon utilization pathways of glycolysis (map00010), pentose phosphate pathway (map00030), and citrate cycle (map00020), and six known carbon fixation pathways (map00710 and map00720) as well as some pathways of methane metabolism (map00680). The six carbon fixation pathways are: (1) reductive pentose phosphate cycle (Calvin cycle) in plants and cyanobacteria that perform oxygenic photosynthesis, (2) reductive citrate cycle in photosynthetic green sulfur bacteria and some chemolithoautotrophs, (3) 3-hydroxypropionate bi-cycle in photosynthetic green nonsulfur bacteria, two variants of 4-hydroxybutyrate pathways in Crenarchaeota called (4) hydroxypropionate-hydroxybutyrate cycle and (5) dicarboxylate-hydroxybutyrate cycle, and (6) reductive acetyl-CoA pathway in methanogenic bacteria.

Pentose phosphate pathway (Pentose phosphate cycle) (module M00004, complete in this genome)
1) beta-D-Glucose 6-phosphate => D-Glucono-1,5-lactone 6-phosphate. beta-D-Glucose 6-phosphate + NADP+ <=> D-Glucono-1,5-lactone 6-phosphate + NADPH + H+ (R02736, EC 1.1.1.363, 1.1.1.49). Catalysed by glucose-6-phosphate 1-dehydrogenase: CPI19_05965. Alternatively: beta-D-Glucose 6-phosphate + NAD+ <=> D-Glucono-1,5-lactone 6-phosphate + NADH + H+ (R10907, EC 1.1.1.363). Catalysed by glucose-6-phosphate 1-dehydrogenase: CPI19_05965.
2) D-Glucono-1,5-lactone 6-phosphate => 6-Phospho-D-gluconate. D-Glucono-1,5-lactone 6-phosphate + H2O <=> 6-Phospho-D-gluconate (R02035, EC 3.1.1.31). Catalysed by 6-phosphogluconolactonase: pgl (CPI19_05955).
3) 6-Phospho-D-gluconate => D-Ribulose 5-phosphate. 6-Phospho-D-gluconate + NADP+ <=> D-Ribulose 5-phosphate + CO2 + NADPH + H+ (R01528, EC 1.1.1.44). Catalysed by 6-phosphogluconate dehydrogenase: gndA (CPI19_06445). Alternatively: 6-Phospho-D-gluconate + NAD+ <=> D-Ribulose 5-phosphate + CO2 + NADH + H+ (R10221, EC 1.1.1.343). Catalysed by 6-phosphogluconate dehydrogenase: gndA.
4) D-Ribulose 5-phosphate <=> D-Xylulose 5-phosphate (R01529, EC 5.1.3.1). Catalysed by ribulose-phosphate 3-epimerase: rpe (CPI19_05880).
5) From the product of step 3: D-Ribulose 5-phosphate <=> D-Ribose 5-phosphate. D-Ribose 5-phosphate <=> D-Ribulose 5-phosphate (R01056, EC 5.3.1.6). Catalysed by ribose 5-phosphate isomerase B: CPI19_03430.
6) D-Ribose 5-phosphate + D-Xylulose 5-phosphate <=> Sedoheptulose 7-phosphate + D-Glyceraldehyde 3-phosphate. Sedoheptulose 7-phosphate + D-Glyceraldehyde 3-phosphate <=> D-Ribose 5-phosphate + D-Xylulose 5-phosphate (R01641, EC 2.2.1.1). Catalysed by transketolase: CPI19_05975.
7) Sedoheptulose 7-phosphate + D-Glyceraldehyde 3-phosphate <=> D-Erythrose 4-phosphate + D-Fructose 6-phosphate (R08575, EC 2.2.1.2). Catalysed by transaldolase: tal (CPI19_05970).
8) D-Erythrose 4-phosphate + D-Xylulose 5-phosphate <=> D-Fructose 6-phosphate + D-Glyceraldehyde 3-phosphate. D-Fructose 6-phosphate + D-Glyceraldehyde 3-phosphate <=> D-Erythrose 4-phosphate + D-Xylulose 5-phosphate (R01067, EC 2.2.1.1). Catalysed by transketolase: CPI19_05975.
9) D-Fructose 6-phosphate <=> alpha-D-Glucose 6-phosphate. alpha-D-Glucose 6-phosphate <=> D-Fructose 6-phosphate (R13199, EC 5.3.1.9). Catalysed by glucose-6-phosphate isomerase: CPI19_08305.
10) alpha-D-Glucose 6-phosphate <=> beta-D-Glucose 6-phosphate (R02739, EC 5.3.1.9). Catalysed by glucose-6-phosphate isomerase: CPI19_08305.

Glycolysis (Embden-Meyerhof pathway), glucose => pyruvate (module M00001, complete in this genome)
1) alpha-D-Glucose => alpha-D-Glucose 6-phosphate. ATP + alpha-D-Glucose <=> ADP + alpha-D-Glucose 6-phosphate (R01786, EC 2.7.1.2). Catalysed by glucokinase: CPI19_04375, CPI19_10420. Alternatively: Polyphosphate + alpha-D-Glucose <=> Polyphosphate + alpha-D-Glucose 6-phosphate (R02189, EC 2.7.1.63). Catalysed by polyphosphate glucokinase: CPI19_05415.
2) alpha-D-Glucose 6-phosphate <=> D-Fructose 6-phosphate. Reaction R13199 (CPI19_08305), as in step 9 of module M00004.
3) D-Fructose 6-phosphate => D-Fructose 1,6-bisphosphate. ATP + D-Fructose 6-phosphate <=> ADP + D-Fructose 1,6-bisphosphate (R00756, EC 2.7.1.11). Catalysed by ATP-dependent phosphofructokinase / diphosphate-dependent phosphofructokinase: CPI19_07100.
4) D-Fructose 1,6-bisphosphate <=> Glycerone phosphate + D-Glyceraldehyde 3-phosphate (R01068, EC 4.1.2.13). Catalysed by fructose-bisphosphate aldolase, class II: fbaA (CPI19_09420).
5) Glycerone phosphate <=> D-Glyceraldehyde 3-phosphate. D-Glyceraldehyde 3-phosphate <=> Glycerone phosphate (R01015, EC 5.3.1.1). Catalysed by triosephosphate isomerase (TIM): CPI19_05940.
6) D-Glyceraldehyde 3-phosphate <=> 3-Phospho-D-glyceroyl phosphate. D-Glyceraldehyde 3-phosphate + Orthophosphate + NAD+ <=> 3-Phospho-D-glyceroyl phosphate + NADH + H+ (R01061, EC 1.2.1.12). Catalysed by glyceraldehyde 3-phosphate dehydrogenase (phosphorylating): gap (CPI19_05930), CPI19_08035.
7) 3-Phospho-D-glyceroyl phosphate <=> 3-Phospho-D-glycerate. ATP + 3-Phospho-D-glycerate <=> ADP + 3-Phospho-D-glyceroyl phosphate (R01512, EC 2.7.2.3). Catalysed by phosphoglycerate kinase: pgk (CPI19_05935).
8) 3-Phospho-D-glycerate <=> 2-Phospho-D-glycerate. 2-Phospho-D-glycerate <=> 3-Phospho-D-glycerate (R01518, EC 5.4.2.11). Catalysed by 2,3-bisphosphoglycerate-dependent phosphoglycerate mutase: CPI19_01325.
9) 2-Phospho-D-glycerate <=> Phosphoenolpyruvate. 2-Phospho-D-glycerate <=> Phosphoenolpyruvate + H2O (R00658, EC 4.2.1.11). Catalysed by enolase 1/2/3: CPI19_07935.
10) Phosphoenolpyruvate => Pyruvate. ATP + Pyruvate <=> ADP + Phosphoenolpyruvate (R00200, EC 2.7.1.40). Catalysed by pyruvate kinase: pyk (CPI19_04710).

Citrate cycle (TCA cycle, Krebs cycle) (module M00009, complete in this genome)
1) Acetyl-CoA + Oxaloacetate <=> Citrate. Citrate + CoA <=> Acetyl-CoA + H2O + Oxaloacetate (R00351, EC 2.3.3.1). Catalysed by citrate synthase: CPI19_08470.
2) Citrate => Isocitrate. Citrate <=> cis-Aconitate + H2O (R01325, EC 4.2.1.3). Catalysed by aconitate hydratase: acnA (CPI19_06080). Then: Isocitrate <=> cis-Aconitate + H2O (R01900, EC 4.2.1.3). Catalysed by aconitate hydratase: acnA. Alternatively: Citrate <=> Isocitrate (R01324, EC 4.2.1.3). Catalysed by aconitate hydratase: acnA.
3) Isocitrate => 2-Oxoglutarate. Isocitrate + NADP+ <=> Oxalosuccinate + NADPH + H+ (R01899, EC 1.1.1.42). Catalysed by isocitrate dehydrogenase: CPI19_02320. Then: Oxalosuccinate <=> 2-Oxoglutarate + CO2 (R00268, EC 1.1.1.42). Catalysed by isocitrate dehydrogenase: CPI19_02320. Alternatively: Isocitrate + NADP+ <=> 2-Oxoglutarate + CO2 + NADPH + H+ (R00267, EC 1.1.1.42). Catalysed by isocitrate dehydrogenase: CPI19_02320.
4) 2-Oxoglutarate + Enzyme N6-(lipoyl)lysine => [Dihydrolipoyllysine-residue succinyltransferase] S-succinyldihydrolipoyllysine. 2-Oxoglutarate + Thiamin diphosphate <=> 3-Carboxy-1-hydroxypropyl-ThPP + CO2 (R00621, EC 1.2.4.2). Catalysed by multifunctional 2-oxoglutarate metabolism enzyme: CPI19_07510. Then: 3-Carboxy-1-hydroxypropyl-ThPP + Enzyme N6-(lipoyl)lysine <=> [Dihydrolipoyllysine-residue succinyltransferase] S-succinyldihydrolipoyllysine + Thiamin diphosphate (R03316, EC 1.2.4.2). Catalysed by multifunctional 2-oxoglutarate metabolism enzyme: CPI19_07510. Alternatively: 2-Oxoglutarate + Enzyme N6-(lipoyl)lysine <=> [Dihydrolipoyllysine-residue succinyltransferase] S-succinyldihydrolipoyllysine + CO2 (R01700, EC 1.2.4.2). Catalysed by multifunctional 2-oxoglutarate metabolism enzyme: CPI19_07510.
5) [Dihydrolipoyllysine-residue succinyltransferase] S-succinyldihydrolipoyllysine => Succinyl-CoA + Enzyme N6-(dihydrolipoyl)lysine. Succinyl-CoA + Enzyme N6-(dihydrolipoyl)lysine <=> CoA + [Dihydrolipoyllysine-residue succinyltransferase] S-succinyldihydrolipoyllysine (R02570, EC 2.3.1.61). Catalysed by multifunctional 2-oxoglutarate metabolism enzyme: CPI19_07510.
6) Enzyme N6-(dihydrolipoyl)lysine => Enzyme N6-(lipoyl)lysine. Enzyme N6-(dihydrolipoyl)lysine + NAD+ <=> Enzyme N6-(lipoyl)lysine + NADH + H+ (R07618, EC 1.8.1.4). Catalysed by dihydrolipoyl dehydrogenase: lpdA (CPI19_01235).
7) Succinyl-CoA <=> Succinate. Succinyl-CoA + Acetate <=> Acetyl-CoA + Succinate (R10343, EC 2.8.3.18). Catalysed by succinyl-CoA:acetate CoA-transferase: CPI19_08650.
8) Succinate <=> Fumarate. Quinone + Succinate <=> Hydroquinone + Fumarate (R02164, EC 1.3.5.1). Catalysed by succinate dehydrogenase flavoprotein subunit: sdhA (CPI19_01250); succinate dehydrogenase iron-sulfur subunit: CPI19_01255; succinate dehydrogenase cytochrome b subunit: CPI19_01245.
9) Fumarate <=> (S)-Malate. (S)-Malate <=> Fumarate + H2O (R01082, EC 4.2.1.2). Catalysed by fumarate hydratase, class II: CPI19_07815.
10) (S)-Malate => Oxaloacetate. (S)-Malate + NAD+ <=> Oxaloacetate + NADH + H+ (R00342, EC 1.1.1.37). Catalysed by malate dehydrogenase: CPI19_03490. Alternatively: (S)-Malate + Quinone <=> Oxaloacetate + Hydroquinone (R00361, EC 1.1.5.4). Catalysed by malate dehydrogenase (quinone): mqo (CPI19_04985).

Glycine cleavage system (module M00621, complete in this genome)
1) Glycine + Lipoylprotein <=> [Protein]-S8-aminomethyldihydrolipoyllysine + CO2 (R03425, EC 1.4.4.2). Catalysed by glycine cleavage system P protein (glycine dehydrogenase): gcvP (CPI19_04275).
2) [Protein]-S8-aminomethyldihydrolipoyllysine + Tetrahydrofolate <=> Dihydrolipoylprotein + 5,10-Methylenetetrahydrofolate + Ammonia (R04125, EC 2.1.2.10). Catalysed by glycine cleavage system T protein (aminomethyltransferase): gcvT (CPI19_04270).
3) Dihydrolipoylprotein => Lipoylprotein. Dihydrolipoylprotein + NAD+ <=> Lipoylprotein + NADH + H+ (R03815, EC 1.8.1.4). Catalysed by dihydrolipoyl dehydrogenase: lpdA.
4) From the substrate of step 2: Glycine + Tetrahydrofolate => Ammonia + 5,10-Methylenetetrahydrofolate. Glycine + Tetrahydrofolate + NAD+ <=> 5,10-Methylenetetrahydrofolate + Ammonia + CO2 + NADH + H+ (R01221, EC 1.4.1.27). Catalysed by glycine cleavage system P protein (glycine dehydrogenase): gcvP; dihydrolipoyl dehydrogenase: lpdA; glycine cleavage system T protein (aminomethyltransferase): gcvT; glycine cleavage system H protein: gcvH (CPI19_04265).

Serine biosynthesis, glycerate-3P => serine (module M00020, complete in this genome)
1) 3-Phospho-D-glycerate => 3-Phosphonooxypyruvate. 3-Phospho-D-glycerate + NAD+ <=> 3-Phosphonooxypyruvate + NADH + H+ (R01513, EC 1.1.1.95). Catalysed by D-3-phosphoglycerate dehydrogenase / 2-oxoglutarate reductase: CPI19_07020.
2) 3-Phosphonooxypyruvate => O-Phospho-L-serine. O-Phospho-L-serine + 2-Oxoglutarate <=> 3-Phosphonooxypyruvate + L-Glutamate (R04173, EC 2.6.1.52). Catalysed by phosphoserine aminotransferase: serC (CPI19_08475).
3) O-Phospho-L-serine => L-Serine. O-Phospho-L-serine + H2O <=> L-Serine + Orthophosphate (R00582, EC 3.1.3.3). Catalysed by phosphoserine phosphatase: serB (CPI19_03130).

Propanoyl-CoA metabolism, propanoyl-CoA => succinyl-CoA (module M00741, complete in this genome)
1) Propanoyl-CoA => (S)-Methylmalonyl-CoA. ATP + Propanoyl-CoA + HCO3- <=> ADP + Orthophosphate + (S)-Methylmalonyl-CoA (R01859, EC 6.4.1.3). Catalysed by acetyl-CoA/propionyl-CoA/long-chain acyl-CoA carboxylase, biotin carboxylase, biotin carboxyl carrier protein: CPI19_02420; propionyl-CoA/long-chain acyl-CoA carboxylase carboxyl transferase subunit: CPI19_02465, CPI19_02470; acyl-CoA carboxylase epsilon subunit: CPI19_02460.
2) (S)-Methylmalonyl-CoA => (R)-Methylmalonyl-CoA. (R)-Methylmalonyl-CoA <=> (S)-Methylmalonyl-CoA (R02765, EC 5.1.99.1). Catalysed by methylmalonyl-CoA/ethylmalonyl-CoA epimerase: mce (CPI19_07225).
3) (R)-Methylmalonyl-CoA <=> Succinyl-CoA (R00833, EC 5.4.99.2). Catalysed by methylmalonyl-CoA mutase: CPI19_06130, scpA (CPI19_06135).

Cysteine biosynthesis, serine => cysteine (module M00021, complete in this genome)
1) L-Serine => O-Acetyl-L-serine. L-Serine + Acetyl-CoA <=> O-Acetyl-L-serine + CoA (R00586, EC 2.3.1.30). Catalysed by serine O-acetyltransferase: cysE (CPI19_08590).
2) O-Acetyl-L-serine + Hydrogen sulfide => L-Cysteine. O-Acetyl-L-serine + Hydrogen sulfide <=> L-Cysteine + Acetate (R00897, EC 2.5.1.47). Catalysed by cysteine synthase: cysK (CPI19_08585).

Phosphate acetyltransferase-acetate kinase pathway, acetyl-CoA => acetate (module M00579, complete in this genome)
1) Acetyl-CoA <=> Acetyl phosphate. Acetyl-CoA + Orthophosphate <=> CoA + Acetyl phosphate (R00230, EC 2.3.1.8). Catalysed by phosphate acetyltransferase: CPI19_09285.
2) Acetyl phosphate <=> Acetate. ATP + Acetate <=> ADP + Acetyl phosphate (R00315, EC 2.7.2.1). Catalysed by acetate kinase: CPI19_09280.

Reductive pentose phosphate cycle (Calvin cycle) (module M00165, partly present)
1) CO2 + D-Ribulose 1,5-bisphosphate => 3-Phospho-D-glycerate. Reaction R00024. No gene is listed for this step.
2) 3-Phospho-D-glycerate <=> 3-Phospho-D-glyceroyl phosphate. Reaction R01512 (pgk), as in step 7 of module M00001.
3) 3-Phospho-D-glyceroyl phosphate <=> D-Glyceraldehyde 3-phosphate. Reaction R01061 (gap, CPI19_08035), as in step 6 of module M00001.
4) D-Glyceraldehyde 3-phosphate <=> Glycerone phosphate. Reaction R01015 (CPI19_05940), as in step 5 of module M00001.
5) D-Glyceraldehyde 3-phosphate + Glycerone phosphate <=> D-Fructose 1,6-bisphosphate. Reaction R01068 (fbaA), as in step 4 of module M00001.
6) D-Fructose 1,6-bisphosphate => D-Fructose 6-phosphate. D-Fructose 1,6-bisphosphate + H2O <=> D-Fructose 6-phosphate + Orthophosphate (R00762, EC 3.1.3.11). Catalysed by fructose-1,6-bisphosphatase II: glpX (CPI19_07810).
7) D-Fructose 6-phosphate + D-Glyceraldehyde 3-phosphate <=> D-Erythrose 4-phosphate + D-Xylulose 5-phosphate. Reaction R01067 (CPI19_05975), as in step 8 of module M00004.
8) D-Erythrose 4-phosphate + Glycerone phosphate => Sedoheptulose 1,7-bisphosphate. Sedoheptulose 1,7-bisphosphate <=> Glycerone phosphate + D-Erythrose 4-phosphate (R01829, EC 4.1.2.13). Catalysed by fructose-bisphosphate aldolase, class II: fbaA.
9) From the product of step 7: D-Erythrose 4-phosphate + D-Fructose 6-phosphate <=> Sedoheptulose 7-phosphate + D-Glyceraldehyde 3-phosphate. Reaction R08575 (tal), as in step 7 of module M00004.
10) From the product of step 8: Sedoheptulose 1,7-bisphosphate => Sedoheptulose 7-phosphate. Reaction R01845. No gene is listed for this step.
11) Sedoheptulose 7-phosphate + D-Glyceraldehyde 3-phosphate <=> D-Ribose 5-phosphate + D-Xylulose 5-phosphate. Reaction R01641 (CPI19_05975), as in step 6 of module M00004.
12) D-Ribose 5-phosphate <=> D-Ribulose 5-phosphate. Reaction R01056 (CPI19_03430), as in step 5 of module M00004.
13) From the product of step 11: D-Xylulose 5-phosphate <=> D-Ribulose 5-phosphate. Reaction R01529 (rpe), as in step 4 of module M00004.
14) D-Ribulose 5-phosphate => D-Ribulose 1,5-bisphosphate. Reaction R01523. No gene is listed for this step.

Further reactions
* Acetyl-CoA => Malonyl-CoA. ATP + Acetyl-CoA + HCO3- <=> ADP + Orthophosphate + Malonyl-CoA (R00742, EC 6.4.1.2). Catalysed by acetyl-CoA/propionyl-CoA/long-chain acyl-CoA carboxylase, biotin carboxylase, biotin carboxyl carrier protein: CPI19_02420.
* Phosphoenolpyruvate => Oxaloacetate. Orthophosphate + Oxaloacetate <=> H2O + Phosphoenolpyruvate + CO2 (R00345, EC 4.1.1.31). Catalysed by phosphoenolpyruvate carboxylase: CPI19_05945.
* (2S)-Ethylmalonyl-CoA <=> (2R)-Ethylmalonyl-CoA (R09979, EC 5.1.99.1). Catalysed by methylmalonyl-CoA/ethylmalonyl-CoA epimerase: mce.
* Pyruvate => Oxaloacetate. ATP + Pyruvate + HCO3- <=> ADP + Orthophosphate + Oxaloacetate (R00344, EC 6.4.1.1). Catalysed by pyruvate carboxylase: CPI19_02405.
* Hydrogen peroxide => Oxygen. 2 Hydrogen peroxide <=> Oxygen + 2 H2O (R00009, EC 1.11.1.6). Catalysed by catalase: CPI19_00900.
* Glycine => L-Serine. 5,10-Methylenetetrahydrofolate + Glycine + H2O <=> Tetrahydrofolate + L-Serine (R00945, EC 2.1.2.1). Catalysed by glycine hydroxymethyltransferase: CPI19_07860.
* Formate + Tetrahydrofolate => 10-Formyltetrahydrofolate. Tetrahydrofolate + Formate + ATP <=> ADP + Orthophosphate + 10-Formyltetrahydrofolate (R00943, EC 6.3.4.3). Catalysed by formate--tetrahydrofolate ligase: CPI19_06260.
* 10-Formyltetrahydrofolate => 5,10-Methenyltetrahydrofolate. 5,10-Methenyltetrahydrofolate + H2O <=> 10-Formyltetrahydrofolate + H+ (R01655, EC 3.5.4.9). Catalysed by methylenetetrahydrofolate dehydrogenase (NADP+) / methenyltetrahydrofolate cyclohydrolase: CPI19_02265.
* 5,10-Methenyltetrahydrofolate => 5,10-Methylenetetrahydrofolate. 5,10-Methylenetetrahydrofolate + NADP+ <=> 5,10-Methenyltetrahydrofolate + NADPH (R01220, EC 1.5.1.5). Catalysed by methylenetetrahydrofolate dehydrogenase (NADP+) / methenyltetrahydrofolate cyclohydrolase: CPI19_02265.
* D-Ribose 5-phosphate <=> 5-Phospho-alpha-D-ribose 1-diphosphate. ATP + D-Ribose 5-phosphate <=> AMP + 5-Phospho-alpha-D-ribose 1-diphosphate (R01049, EC 2.7.6.1). Catalysed by ribose-phosphate pyrophosphokinase: CPI19_07980.
* (Z)-But-2-ene-1,2,3-tricarboxylate <=> (2S,3R)-3-Hydroxybutane-1,2,3-tricarboxylate. (2S,3R)-3-Hydroxybutane-1,2,3-tricarboxylate <=> (Z)-But-2-ene-1,2,3-tricarboxylate + H2O (R04425, EC 4.2.1.99). Catalysed by aconitate hydratase A / 2-methylisocitrate dehydratase: acnA.
* Pyruvate => Acetyl-CoA. Pyruvate + CoA + NAD+ <=> Acetyl-CoA + CO2 + NADH + H+ (R00209, EC 1.2.1.104). Catalysed by pyruvate dehydrogenase E1 component: aceE (CPI19_03970); dihydrolipoyl dehydrogenase: lpdA.
* 2-Oxoglutarate => Succinyl-CoA. 2-Oxoglutarate + CoA + NAD+ <=> Succinyl-CoA + CO2 + NADH + H+ (R08549, EC 1.2.1.105). Catalysed by dihydrolipoyl dehydrogenase: lpdA; multifunctional 2-oxoglutarate metabolism enzyme: CPI19_07510.
* alpha-D-Glucose 6-phosphate <=> beta-D-Fructose 6-phosphate (R02740, EC 5.3.1.9). Catalysed by glucose-6-phosphate isomerase: CPI19_08305.
* L-Serine => Ammonia + Pyruvate. L-Serine <=> Pyruvate + Ammonia (R00220, EC 4.3.1.17, 4.3.1.19). Catalysed by L-serine dehydratase: CPI19_01870, CPI19_05675; threonine dehydratase: ilvA (CPI19_04585).
* D-Gluconic acid => 6-Phospho-D-gluconate. ATP + D-Gluconic acid <=> ADP + 6-Phospho-D-gluconate (R01737, EC 2.7.1.12). Catalysed by gluconokinase: CPI19_00725.

Modules complete in this genome
* Serine biosynthesis, glycerate-3P => serine (M00020)
* Cysteine biosynthesis, serine => cysteine (M00021)
* Citrate cycle, first carbon oxidation, oxaloacetate => 2-oxoglutarate (M00010)
* Citrate cycle, second carbon oxidation, 2-oxoglutarate => oxaloacetate (M00011)
* Glycolysis, core module involving three-carbon compounds (M00002)
* Pentose phosphate pathway (Pentose phosphate cycle) (M00004)
* PRPP biosynthesis, ribose-5P => PRPP (M00005)
* Pentose phosphate pathway, oxidative phase, glucose-6P => ribulose-5P (M00006)
* Glycolysis (Embden-Meyerhof pathway), glucose => pyruvate (M00001)
* Pentose phosphate pathway, non-oxidative phase, fructose-6P => ribose-5P (M00007)
* Citrate cycle (TCA cycle, Krebs cycle) (M00009)
* Propanoyl-CoA metabolism, propanoyl-CoA => succinyl-CoA (M00741)
* Glycine cleavage system (M00621)
* Phosphate acetyltransferase-acetate kinase pathway, acetyl-CoA => acetate (M00579)
* CAM (Crassulacean acid metabolism), dark (M00168)
